Recon3D (draeger-lab/ModelPolisher): Pentose phosphate pathway
Organism: Homo sapiens
41 reactions and 23 genes.

reaction | equation | compartment | EC | gene rule | PMID
ARABR: Arabinose Reductase | H+ + NADPH + L-Arabinose → NADP+ + L-Arabinitol | cytosol | 1.1.1.21 | AKR1A1 or AKR7A2 or AKR1A1 or AKR1B1 | 12071861, 12359133, 15234337, 9823300
ABTD: L-Arabinitol 4-Dehydrogenase | NAD+ + L-Arabinitol ⇌ H+ + NADH + L-Xylulose | cytosol | 1.1.1.12 | - | 12359133, 13922173, 15234337
DGULND: Dehydro-L-Gulonate Decarboxylase | H+ + 3-Dehydro-L-Gulonate ⇌ CO2 + L-Xylulose | cytosol | 4.1.1.34 | - | 6821187
XYLUR: Xylulose Reductase | H+ + NADPH + L-Xylulose ⇌ NADP+ + Xylitol | cytosol | 1.1.1.10 | DCXR | 11882650, 6821187
XYLTD_Dr: Xylitol Dehydrogenase (D-Xyulose-Forming) | NAD+ + Xylitol ⇌ H+ + NADH + D-Xylulose | cytosol | 1.1.1.9 | - | 6821187
XYLK: Xylulokinase | ATP + D-Xylulose → H+ + ADP + D-Xylulose 5-Phosphate | cytosol | 2.7.1.17 | XYLB | -
RPEc: Ribulose 5-Phosphate 3-Epimerase | 2 D-Ribulose 5-Phosphate ⇌ 2 D-Xylulose 5-Phosphate | cytosol | 5.1.3.1 | RPE or RPE | 4382012, 13575411
RPE: Ribulose 5-Phosphate 3-Epimerase | D-Ribulose 5-Phosphate ⇌ D-Xylulose 5-Phosphate | cytosol | 5.1.3.1 | RPE or RPE | -
TKT1: Transketolase | D-Xylulose 5-Phosphate + Alpha-D-Ribose 5-Phosphate ⇌ Glyceraldehyde 3-Phosphate + Sedoheptulose 7-Phosphate | cytosol | 2.2.1.1 | TKT or TKTL2 or TKTL1 | -
TALA: Transaldolase | Glyceraldehyde 3-Phosphate + Sedoheptulose 7-Phosphate ⇌ D-Fructose 6-Phosphate + D-Erythrose 4-Phosphate | cytosol | 2.2.1.2 | TALDO1 | -
TKT2: Transketolase | D-Xylulose 5-Phosphate + D-Erythrose 4-Phosphate ⇌ Glyceraldehyde 3-Phosphate + D-Fructose 6-Phosphate | cytosol | 2.2.1.1 | TKT or TKTL2 or TKTL1 | -
r0784: Xylitol:NAD Oxidoreductase Pentose And Glucuronate Interconversions | NAD+ + Xylitol ⇌ H+ + NADH + L-Xylulose | cytosol | 1.1.1.15 | - | 13373783
ABTD1: L-Arabinitol 4-Dehydrogenase | NAD+ + D-Arabitol ⇌ H+ + NADH + L-Xylulose | cytosol | 3.1.1.4 | - | 16435225
HMR_4592: Xylitol:NADP+ Oxidoreductase | H+ + NADPH + Aldehydo-D-Xylose ⇌ NADP+ + Xylitol | cytosol | 1.1.1.21 | AKR1B1 or AKR1B10 | -
G6PDH1rer: Glucose-6-Phosphate Dehydrogenase, Endoplasmic Reticulum | NAD+ + D-Glucose 6-Phosphate ⇌ H+ + NADH + 6-Phospho-D-Glucono-1,5-Lactone | endoplasmic reticulum | 1.1.1.47 | H6PD | 10349511, 12831846, 2156506
G6PDH2rer: Glucose 6-Phosphate Dehydrogenase, Endoplasmic Reticulum | NADP+ + D-Glucose 6-Phosphate ⇌ H+ + NADPH + 6-Phospho-D-Glucono-1,5-Lactone | endoplasmic reticulum | 1.1.1.47 | H6PD or G6PD | 10349511, 12831846, 2156506
PGLer: 6-Phosphogluconolactonase, Endoplasmic Reticulum | H2O + 6-Phospho-D-Glucono-1,5-Lactone → H+ + 6-Phospho-D-Gluconate | endoplasmic reticulum | 3.1.1.31 | H6PD | 10349511, 12831846, 2156506
GNDer: Phosphogluconate Dehydrogenase, Endoplasmic Reticulum | NADP+ + 6-Phospho-D-Gluconate → NADPH + CO2 + D-Ribulose 5-Phosphate | endoplasmic reticulum | 1.1.1.44 | PGD | 2156506
r0249: D-Ribose-5-Phosphate Ketol-Isomerase | Alpha-D-Ribose 5-Phosphate ⇌ D-Ribulose 5-Phosphate | endoplasmic reticulum | 5.3.1.6 | RPIA | 14690456, 14988808, 15234337, 2843500
GULN3D: L-Gulonate 3-Dehydrogenase | NAD+ + L-Gulonate ⇌ H+ + NADH + 3-Dehydro-L-Gulonate | cytosol | 1.1.1.45 | - | 6821187
GULNDer: Gulonate Dehydrogenase, Endoplasmic Reticulum | H+ + NADPH + D-Glucuronate ⇌ NADP+ + L-Gulonate | endoplasmic reticulum | 1.1.1.19 | - | 9296457
RBK_D: D-Ribulokinase | ATP + D-Ribulose → H+ + ADP + D-Ribulose 5-Phosphate | cytosol | 2.7.1.47 | RBKS | 15234337
RPI: Ribose-5-Phosphate Isomerase | Alpha-D-Ribose 5-Phosphate ⇌ D-Ribulose 5-Phosphate | cytosol | 5.3.1.6 | RPIA | -
UDPG1P: UDPglucuronate Uridine-Monophosphohydrolase | H2O + Uridine-5'-Diphosphate-Glucuronate → 2 H+ + Uridine-5'-Monophosphate + D-Glucuronate 1-Phosphate | cytosol | - | - | -
GUR1PP: Glucuronate 1-Phosphate Phosphatase | H2O + D-Glucuronate 1-Phosphate → Orthophosphate + D-Glucuronate | cytosol | - | - | -
UDPGNP: UDPglucuronate Uridine-Diphosphohydrolase | H2O + Uridine-5'-Diphosphate-Glucuronate → H+ + Uridine Diphosphate + D-Glucuronate | cytosol | 2.4.1.17, 3.2.1 | - | 9296457
r0796: Ribitol:NAD+ 2-Oxidoreductase Pentose And Glucuronate Interconversions | H+ + NADH + D-Ribose ⇌ NAD+ + D-Ribitol | cytosol | 1.1.1.21 | - | 15234337
RE0124C: Diamine N-Acetyltransferase | ATP + D-Gluconate ⇌ H+ + ADP + 6-Phospho-D-Gluconate | cytosol | 2.3.1.57 | - | 10978316
GNDc: Phosphogluconate Dehydrogenase | 3 NADP+ + 3 6-Phospho-D-Gluconate → 3 NADPH + 3 CO2 + 3 D-Ribulose 5-Phosphate | cytosol | 1.1.1.44 | PGD | 4382012, 13575411
GND: Phosphogluconate Dehydrogenase | NADP+ + 6-Phospho-D-Gluconate → NADPH + CO2 + D-Ribulose 5-Phosphate | cytosol | 1.1.1.44 | PGD | 8978909
G6PDH2c: Glucose 6-Phosphate Dehydrogenase | 3 NADP+ + 3 D-Glucose 6-Phosphate → 3 H+ + 3 NADPH + 3 6-Phospho-D-Glucono-1,5-Lactone | cytosol | - | G6PD | 4382012, 13575411
PGLc: 6-Phosphogluconolactonase | 3 H2O + 3 6-Phospho-D-Glucono-1,5-Lactone → 3 H+ + 3 6-Phospho-D-Gluconate | cytosol | 3.1.1.31 | PGLS | 4382012, 13575411
G6PDH2r: Glucose 6-Phosphate Dehydrogenase | NADP+ + D-Glucose 6-Phosphate ⇌ H+ + NADPH + 6-Phospho-D-Glucono-1,5-Lactone | cytosol | 1.1.1.49 | G6PD | -
PGL: 6-Phosphogluconolactonase | H2O + 6-Phospho-D-Glucono-1,5-Lactone → H+ + 6-Phospho-D-Gluconate | cytosol | 3.1.1.31 | PGLS | -
GLYPHEHYc: Hydrolysis of Glycylphenylalanine | H2O + Glycyl-Phenylalanine ⇌ Glycine + L-Phenylalanine | cytosol | 3.4.11.2, 3.4.13 | - | -
PPM: Phosphopentomutase | Alpha-D-Ribose 1-Phosphate ⇌ Alpha-D-Ribose 5-Phosphate | cytosol | 5.4.2.7 | PGM1 or PGM2 | -
PRPPS: Phosphoribosylpyrophosphate Synthetase | ATP + Alpha-D-Ribose 5-Phosphate → H+ + AMP + 5-Phospho-Alpha-D-Ribose 1-Diphosphate | cytosol | 2.7.6.1 | PRPS1L1 or PRPS1 or PRPS1L1 or PRPS2 | -
r0570: 2-Deoxy-D-Ribose 1-Phosphate 1, 5-Phosphomutase Ec:5.4.2.7 | 2-Deoxy-D-Ribose 1-Phosphate ⇌ 2-Deoxy-D-Ribose 5-Phosphate | cytosol | 5.4.2.7 | PGM2 | 3023765
DRPA: Deoxyribose-Phosphate Aldolase | 2-Deoxy-D-Ribose 5-Phosphate → Acetaldehyde + Glyceraldehyde 3-Phosphate | cytosol | 4.1.2.4 | DERA | -
RBK: Ribokinase | ATP + D-Ribose → H+ + ADP + Alpha-D-Ribose 5-Phosphate | cytosol | 2.7.1.15 | RBKS | -
DRBK: Deoxyribokinase | ATP + 2-Deoxy-D-Ribose → H+ + ADP + 2-Deoxy-D-Ribose 5-Phosphate | cytosol | 2.7.1.15 | RBKS | 9693094

Genes: AKR1A1, AKR7A2, AKR1B1, DERA, H6PD, G6PD, PGD, RBKS, XYLB, DCXR, RPIA, PGLS, RPE, PGM1, PGM2, PRPS1L1, PRPS1, PRPS2, TALDO1, TKT, TKTL2, TKTL1, AKR1B10